GCA_030296915.1 (dienerlab/2026_strain_course): L-tryptophan biosynthesis
Organism: an organism or community that the file does not name
6 reactions and 6 genes.

1. chorismate pyruvate-lyase (amino-accepting; anthranilate-forming), EC 4.1.3.27
   NH3 + Chorismate → H2O + H+ + Pyruvate + Anthranilate  (cytosol)
   Genes: (AP028031_1_1587 or AP028031_1_2251) and AP028031_1_2250
   KEGG R00985; MetaNetX MNXR95844

2. N-(5-Phospho-D-ribosyl)anthranilate:pyrophosphate phosphoribosyl-transferase, EC 2.4.2.18
   Anthranilate + PRPP → PPi + H+ + N-5-phosphoribosyl-anthranilate  (cytosol)
   Genes: AP028031_1_2250
   KEGG R01073; MetaNetX MNXR95842

3. N-(5-Phospho-beta-D-ribosyl)anthranilate ketol-isomerase, EC 5.3.1.24
   N-5-phosphoribosyl-anthranilate ⇌ 1-(2-carboxyphenylamino)-1-deoxyribulose 5-phosphate  (cytosol)
   KEGG R03509; MetaNetX MNXR103156

4. 1-(2-Carboxyphenylamino)-1-deoxy-D-ribulose-5-phosphate carboxy-lyase(cyclizing), EC 4.1.1.48
   H+ + 1-(2-carboxyphenylamino)-1-deoxyribulose 5-phosphate → H2O + CO2 + Indoleglycerol phosphate  (cytosol)
   Genes: AP028031_1_2249
   KEGG R03508; MetaNetX MNXR100814

5. L-serine hydro-lyase [adding 1-C-(indol-3-yl)glycerol 3-phosphate; L-tryptophan and glyceraldehyde-3-phosphate-forming], EC 4.2.1.20
   L-Serine + Indoleglycerol phosphate → H2O + L-Tryptophan + Glyceraldehyde3-phosphate  (cytosol)
   Genes: AP028031_1_2246 and AP028031_1_2247
   KEGG R02722; MetaNetX MNXR104343

6. Chorismate pyruvate-lyase (amino-accepting), EC 4.1.3.27
   L-Glutamine + Chorismate → H+ + Pyruvate + L-Glutamate + Anthranilate  (cytosol)
   Genes: (AP028031_1_1587 or AP028031_1_2251) and AP028031_1_2250
   KEGG R00986; MetaNetX MNXR95843

Genes: AP028031_1_1587, AP028031_1_2251, AP028031_1_2250, AP028031_1_2246, AP028031_1_2247, AP028031_1_2249